Cardiolipin Biosynthesis CL(11:0/12:0/17:0/i-17:0) (PW184816)

Organism: Homo sapiens
Category: Metabolic

Summary:
Cardiolipin (CL) is an important component of the inner mitochondrial membrane where it constitutes about 20% of the total lipid composition. It is essential for the optimal function of numerous enzymes that are involved in mitochondrial energy metabolism (Wikipedia). Cardiolipin biosynthesis occurs mainly in the mitochondria, but there also exists an alternative synthesis route for CDP-diacylglycerol that takes place in the endoplasmic reticulum. This second route may supplement this pathway. All membrane-localized enzymes are coloured dark green in the image. First, dihydroxyacetone phosphate (or glycerone phosphate) from glycolysis is used by the cytosolic enzyme glycerol-3-phosphate dehydrogenase [NAD(+)] to synthesize sn-glycerol 3-phosphate. Second, the mitochondrial outer membrane enzyme glycerol-3-phosphate acyltransferase esterifies an acyl-group to the sn-1 position of sn-glycerol 3-phosphate to form 1-acyl-sn-glycerol 3-phosphate (lysophosphatidic acid or LPA). Third, the enzyme 1-acyl-sn-glycerol-3-phosphate acyltransferase converts LPA into phosphatidic acid (PA or 1,2-diacyl-sn-glycerol 3-phosphate) by esterifying an acyl-group to the sn-2 position of the glycerol backbone. PA is then transferred to the inner mitochondrial membrane to continue cardiolipin synthesis. Fourth, magnesium-dependent phosphatidate cytidylyltransferase catalyzes the conversion of PA into CDP-diacylglycerol. Fifth, CDP-diacylglycerol--glycerol-3-phosphate 3-phosphatidyltransferase synthesizes phosphatidylglycerophosphate (PGP). Sixth, phosphatidylglycerophosphatase and protein-tyrosine phosphatase dephosphorylates PGP to form phosphatidylglycerol (PG). Last, cardiolipin synthase catalyzes the synthesis of cardiolipin by transferring a phosphatidyl group from a second CDP-diacylglycerol to PG. It requires a divalent metal cation cofactor.

References:
PMID 16678169, PMID 21173190, PMID 22409430, PMID 16460752